Mannan Metabolism in an organism or community that the file does not name
Subsystem of NP_bin_15_pep (JianfengLiu1/Biohydrogen_GEMs_iMeta), a genome-scale metabolic model of an organism or community that the file does not name. It holds 4 reactions and 1 gene.
The model file names no subsystems; reactions are grouped by the subsystem or pathway that their identifiers have in BiGG, VMH, KEGG or MetaCyc, so a group may be only a fragment of its pathway.

- Galactomannan(n=4 repeat units mannose, alpha-1,4 man) + 3 H2O -> D-Galactose + 3 D-Mannose in the cytosol. Hydrolysis of galactomannan, encoded by NP_bin_15_GM000160. MetaNetX MNXR99988.
- Galactomannan(n=6 repeat units mannose, alpha-1,4 man) + 5 H2O -> 2 D-Galactose + 4 D-Mannose in the cytosol. Hydrolysis of galactomannan, encoded by NP_bin_15_GM000160. MetaNetX MNXR99990.
- Glucomannan (n=4 repeat units, glc beta-1,4 man) + 3 H2O -> D-Glucose + 3 D-Mannose in the cytosol. Hydrolysis of glucomannan, encoded by NP_bin_15_GM000160. MetaNetX MNXR100181.
- Glucomannan (n=6 repeat units, glc beta-1,4 man) + 5 H2O -> 2 D-Glucose + 4 D-Mannose in the cytosol. Hydrolysis of glucomannan, encoded by NP_bin_15_GM000160. MetaNetX MNXR100183.